One subsystem of Path2Models BMID000000142809, a genome-scale metabolic model of Actinobacillus suis H91-0380: 8 reactions and 14 genes.
The model assigns no subsystems; reactions are grouped by the KEGG pathway of their KEGG reaction, so a group may be only a fragment of its pathway. Arrows are two-way because the pipeline did not curate directions.

1. R07765, EC 1.3.1.93
   H(+) + NADH(2-) + (2E)-Octadecenoyl-[acp] <-> Octadecanoyl-[acyl-carrier protein] + NAD(+)  (intracellular)
   Genes: ASU2_03305 or ASU2_04590 or ASU2_10810

2. R07764, EC 4.2.1.134
   H2O + (2E)-Octadecenoyl-[acp] <-> 3-Hydroxyoctadecanoyl-[acp]  (intracellular)
   Genes: ASU2_02405

3. R07763, EC 1.1.1.100
   H(+) + 3-Oxostearoyl-[acp] + NADPH <-> 3-Hydroxyoctadecanoyl-[acp] + NADP(+)  (intracellular)
   Genes: ASU2_00055 or ASU2_09620

4. R07759, EC 1.1.1.-, 1.1.1.211, 1.1.1.330
   H(+) + 3-oxooctadecanoyl-CoA(4-) + NADPH <-> 3-hydroxyoctadecanoyl-CoA(4-) + NADP(+)  (intracellular)
   Genes: ASU2_00055 or ASU2_09620

5. R07762, EC 2.3.1.179, 2.3.1.199, 2.3.1.41
   CO(2) + 3-Oxostearoyl-[acp] + holo-[acyl-carrier protein] <-> carboxyacetyl-[acyl-carrier protein] + palmitoyl-[acyl-carrier protein]  (intracellular)
   Genes: ASU2_09625 or ASU2_01050 or ASU2_09610 or ASU2_09675

6. R07951, EC 4.2.1.-
   H2O + (2E,6Z,9Z,12Z,15Z,18Z)-Tetracosahexa-2,6,9,12,15,18-enoyl-CoA <-> (6Z,9Z,12Z,15Z,18Z)-3-Hydroxytetracosapenta-6,9,12,15,18-enoyl-CoA  (intracellular)
   Genes: ASU2_05250

7. Palmitoyl-CoA hydrolase, EC 3.1.2.2, 3.1.2.22
   H2O + palmitoyl-CoA <-> H(+) + palmitate + CoA  (intracellular)
   Genes: ASU2_01815 or ASU2_05175 or ASU2_07575

8. R07935, EC 4.2.1.-, 4.2.1.74
   H2O + (2E,6Z,9Z,12Z,15Z,18Z,21Z)-Tetracosahepta-2,6,9,12,15,18,21-enoyl- CoA <-> (6Z,9Z,12Z,15Z,18Z,21Z)-3-Hydroxytetracosahexa-6,9,12,15,18,21- enoyl-CoA  (intracellular)
   Genes: ASU2_05250

Subsystem: Biosynthesis of unsaturated fatty acids